One subsystem of album_for_community (mishakula-group/Dechloromonas_agitata_GSM), a genome-scale metabolic model of an organism or community that the file does not name: 10 reactions and 14 genes.
The model file names no subsystems; reactions are grouped by the subsystem or pathway that their identifiers have in BiGG, VMH, KEGG or MetaCyc, so a group may be only a fragment of its pathway.

1. (R)-Glycerate:NAD+ oxidoreductase, EC 1.1.1.60
   NAD-c + Glycerate-c <=> H-e + NADH-c + Tartronate-semialdehyde-c  (cytosol)
   Genes: Malb_2859 or Malb_1093 or Malb_2859 or Malb_1093

2. (R)-Glycerate:NADP+ oxidoreductase, EC 1.1.1.60
   NADP-c + Glycerate-c <=> H-e + NADPH-c + Tartronate-semialdehyde-c  (cytosol)
   Genes: Malb_2859 or Malb_1093 or Malb_1093 or Malb_2859

3. rxn00682, EC 4.1.3.24
   H-e + Propionyl-CoA-c + Glyoxalate-c <=> L-erythro-3-Methylmalyl-CoA-c  (cytosol)
   Genes: Malb_3281

4. 3-Ethylmalate glyoxylate-lyase (CoA-butanoylating), EC 2.3.3.7
   H-e + CoA-c + 3-Ethylmalate-c <=> H2O-e + Glyoxalate-c + Butyryl-CoA-c  (cytosol)
   Genes: Malb_3916

5. 4-Hydroxy-2-oxoglutarate glyoxylate-lyase, EC 4.1.3.16, 4.1.3.42
   4-Hydroxy-2-oxoglutarate-c <=> Pyruvate-c + Glyoxalate-c  (cytosol)
   Genes: (Malb_2208 and Malb_2208) or Malb_2208

6. (3S)-3-Carboxy-3-hydroxypropanoyl-CoA glyoxylate-lyase, EC 4.1.3.24
   Malyl-CoA-c <=> Acetyl-CoA-c + Glyoxalate-c  (cytosol)
   Genes: Malb_3281 or Malb_3281

7. Hydroxypyruvate ketol-isomerase, EC 5.3.1.22
   Hydroxypyruvate-c <=> Tartronate-semialdehyde-c  (cytosol)
   Genes: Malb_2774

8. hydrogen-peroxide:hydrogen-peroxide oxidoreductase, EC 1.11.1.21, 1.11.1.6
   2 H2O2-c => 2 H2O-e + O2-e  (cytosol)
   Genes: Malb_3534 or Malb_211 or Malb_3034 or Malb_3670 or Malb_3034 or Malb_3670 or Malb_3534 or Malb_211

9. Formate dehydrogenase, EC 1.17.1.9, 1.2.1.2
   NAD-c + Formate-e => NADH-c + CO2-e  (cytosol)
   Genes: Malb_988 or Malb_4081

10. (S)-Malate:CoA ligase (ADP-forming), EC 6.2.1.9
   ATP-c + CoA-c + L-Malate-c <=> ADP-c + Phosphate-e + Malyl-CoA-c  (cytosol)
   Genes: Malb_3465 and Malb_3337
   Rhea 26195, 26196; KEGG R01256; MetaNetX MNXR106887

Genes: Malb_2859, Malb_1093, Malb_2774, Malb_3534, Malb_211, Malb_3034, Malb_3670, Malb_3281, Malb_2208, Malb_988, Malb_4081, Malb_3916, Malb_3465, Malb_3337

Subsystem: Glyoxylate and dicarboxylate metabolism